Homologous recombination - Methanococcus maripaludis X1
KEGG pathway mmd03440
Organism: Methanococcus maripaludis X1 (Prokaryotes > Archaea > Methanobacteriota > Methanococcus)
The steps and any description are KEGG's general ones. This genome's genes are matched to them by orthology.
Class: Genetic Information Processing > Replication and repair

Homologous recombination (HR) is essential for the accurate repair of DNA double-strand breaks (DSBs), potentially lethal lesions. HR takes place in the late S-G2 phase of the cell cycle and involves the generation of a single-stranded region of DNA, followed by strand invasion, formation of a Holliday junction, DNA synthesis using the intact strand as a template, branch migration and resolution. It is investigated that RecA/Rad51 family proteins play a central role. The breast cancer susceptibility protein Brca2 and the RecQ helicase BLM (Bloom syndrome mutated) are tumor suppressors that maintain genome integrity, at least in part, through HR.

## Genes
* GYY_03745: RecJ-like protein [K07462; EC 3.1.-.-]
* GYY_09265: single stranded DNA-specific exonuclease [K07462; EC 3.1.-.-]
* GYY_05995: replication factor A [K07466]
